# Naphthalene degradation - Thermofilum adornatum 1910b
KEGG pathway thb00626
Organism: Thermofilum adornatum 1910b (Prokaryotes > Archaea > Thermoproteota > Thermofilum)
Derived from the reference map by orthology, which does not show that the pathway is active here.
Class: Metabolism > Xenobiotics biodegradation and metabolism

Reactions
  1-Hydroxymethylnaphthalene => 1-Naphthaldehyde. 1-Hydroxymethylnaphthalene + NAD+ <=> 1-Naphthaldehyde + NADH + H+ (R06917, EC 1.1.1.1). Catalysed by alcohol dehydrogenase, propanol-preferring: N186_09535.
  (2-Naphthyl)methanol => 2-Naphthaldehyde. (2-Naphthyl)methanol + NAD+ <=> 2-Naphthaldehyde + NADH + H+ (R06927, EC 1.1.1.1). Catalysed by alcohol dehydrogenase, propanol-preferring: N186_09535.
